EMBL GEMs Eikenella corrodens ATCC 23834: NAD Metabolism
Organism: Eikenella corrodens ATCC 23834
5 reactions and 2 genes.
The model file names no subsystems; reactions are grouped by the subsystem or pathway that their identifiers have in BiGG, VMH, KEGG or MetaCyc, so a group may be only a fragment of its pathway.

1. Nicotinate-mononucleotide adenylyltransferase (NADS2), EC 6.3.5.1
   ATP + Deamino-NAD+ + L-Glutamine + H2O -> AMP + L-Glutamate + H+ + Nicotinamide adenine dinucleotide + Diphosphate  (cytosol)
   Genes: nadE

2. Nicotinamide ribonucleotide phosphohydrolase (NMNHYD), EC 3.1.3.5
   H2O + NMN -> Phosphate + N Ribosylnicotinamide C11H15N2O5  (cytosol)
   Genes: sucC

3. Purine nucleoside phosphorylase (PNP), EC 2.4.2.1
   Phosphate + N Ribosylnicotinamide C11H15N2O5 <-> H+ + Nicotinamide + Alpha-D-Ribose 1-phosphate  (cytosol)

4. Nucleotide phosphatase (NP1), EC 2.4.2.1
   H+ + Nicotinate + Alpha-D-Ribose 1-phosphate -> Phosphate + Nicotinate D-ribonucleoside  (cytosol)

5. Nicotinate D-ribonucleotide synthase (ATP) (NICRNS), EC 2.7.1.173
   ATP + Nicotinate D-ribonucleoside -> ADP + H+ + Nicotinate D-ribonucleotide  (cytosol)
   Genes: sucC

Genes: nadE, sucC